ViNE_precursor (diCenzo-GC/ViNE_Reconstruction): L-serine degradation
Organism: an organism or community that the file does not name
11 reactions and 6 genes.

1. L-serine ammonia-lyase (Leave_4.3.1.17-RXN_C)
   Leave_SER => Leave_PROTON + Leave_PYRUVATE + Leave_AMMONIA  (C)
   Genes: Leave_MtrunA17Chr7g0265651

2. L-serine ammonia-lyase (NoduleI_4.3.1.17-RXN_C)
   NoduleI_SER => NoduleI_PROTON + NoduleI_PYRUVATE + NoduleI_AMMONIA  (C)
   Genes: NoduleI_MtrunA17Chr7g0265651

3. L-serine ammonia-lyase (NoduleI_4.3.1.17-RXN_H)
   NoduleI_SER => NoduleI_PROTON + NoduleI_PYRUVATE + NoduleI_AMMONIA  (H)
   Genes: NoduleI_MtrunA17Chr7g0265651

4. L-serine ammonia-lyase (NoduleIId_4.3.1.17-RXN_C)
   NoduleIId_SER => NoduleIId_PROTON + NoduleIId_PYRUVATE + NoduleIId_AMMONIA  (C)
   Genes: NoduleIId_MtrunA17Chr7g0265651

5. L-serine ammonia-lyase (NoduleIId_4.3.1.17-RXN_H)
   NoduleIId_SER => NoduleIId_PROTON + NoduleIId_PYRUVATE + NoduleIId_AMMONIA  (H)
   Genes: NoduleIId_MtrunA17Chr7g0265651

6. L-serine ammonia-lyase (NoduleIIp_4.3.1.17-RXN_C)
   NoduleIIp_SER => NoduleIIp_PROTON + NoduleIIp_PYRUVATE + NoduleIIp_AMMONIA  (C)
   Genes: NoduleIIp_MtrunA17Chr7g0265651

7. L-serine ammonia-lyase (NoduleIIp_4.3.1.17-RXN_H)
   NoduleIIp_SER => NoduleIIp_PROTON + NoduleIIp_PYRUVATE + NoduleIIp_AMMONIA  (H)
   Genes: NoduleIIp_MtrunA17Chr7g0265651

8. L-serine ammonia-lyase (NoduleIZ_4.3.1.17-RXN_C)
   NoduleIZ_SER => NoduleIZ_PROTON + NoduleIZ_PYRUVATE + NoduleIZ_AMMONIA  (C)
   Genes: NoduleIZ_MtrunA17Chr7g0265651

9. L-serine ammonia-lyase (NoduleIZ_4.3.1.17-RXN_H)
   NoduleIZ_SER => NoduleIZ_PROTON + NoduleIZ_PYRUVATE + NoduleIZ_AMMONIA  (H)
   Genes: NoduleIZ_MtrunA17Chr7g0265651

10. L-serine ammonia-lyase (NoduleIII_4.3.1.17-RXN_C)
   NoduleIII_SER => NoduleIII_PROTON + NoduleIII_PYRUVATE + NoduleIII_AMMONIA  (C)
   Genes: NoduleIII_MtrunA17Chr7g0265651

11. L-serine ammonia-lyase (NoduleIII_4.3.1.17-RXN_H)
   NoduleIII_SER => NoduleIII_PROTON + NoduleIII_PYRUVATE + NoduleIII_AMMONIA  (H)
   Genes: NoduleIII_MtrunA17Chr7g0265651